One subsystem of Escherichia coli K12 SEED model (ModelSEED/ProjectNotebooks), a genome-scale metabolic model of Escherichia coli K-12: 4 reactions and 5 genes.

reaction | equation | compartment | EC | gene rule | PMID
6-Carboxyhexanoyl-CoA:L-alanine C-carboxyhexanoyltransferase | L-Alanine + H+ + Pimeloyl-CoA → CoA + CO2 + 8-Amino-7-oxononanoate | cytosol | 2.3.1.47 | peg.762 | -
S-Adenosyl-L-methionine:8-amino-7-oxononanoate aminotransferase | S-Adenosyl-L-methionine + 8-Amino-7-oxononanoate ⇌ 7-8-Diaminononanoate + S-Adenosyl-4-methylthio-2-oxobutanoate | cytosol | 2.6.1.62 | peg.760 | -
7,8-Diaminononanoate:carbon-dioxide cyclo-ligase | ATP + CO2 + 7-8-Diaminononanoate → ADP + Phosphate + 3 H+ + Dethiobiotin | cytosol | 6.3.3.3 | (peg.1579) or (peg.764) | -
Biotin:CoA ligase (AMP-forming) | PPi + Biotinyl-5-AMP → ATP + H+ + BIOT | cytosol | 6.2.1.11 | peg.3889 | -

Genes: peg.762, peg.3889, peg.1579, peg.764, peg.760

Subsystem: Biotin biosynthesis